Cardiolipin Biosynthesis CL(18:2(9Z,12Z)/22:5(7Z,10Z,13Z,16Z,19Z)/20:3(11Z,14Z,17Z)/20:5(5Z,8Z,11Z,14Z,17Z)) (SMP0659319)

Organism: Rattus norvegicus
Category: Metabolite Pathway / Metabolic

Description
Cardiolipin (CL) is an important component of the inner mitochondrial membrane where it constitutes about 20% of the total lipid composition. It is essential for the optimal function of numerous enzymes that are involved in mitochondrial energy metabolism (Wikipedia). Cardiolipin biosynthesis occurs mainly in the mitochondria, but there also exists an alternative synthesis route for CDP-diacylglycerol that takes place in the endoplasmic reticulum. This second route may supplement this pathway. All membrane-localized enzymes are coloured dark green in the image. First, dihydroxyacetone phosphate (or glycerone phosphate) from glycolysis is used by the cytosolic enzyme glycerol-3-phosphate dehydrogenase [NAD(+)] to synthesize sn-glycerol 3-phosphate. Second, the mitochondrial outer membrane enzyme glycerol-3-phosphate acyltransferase esterifies an acyl-group to the sn-1 position of sn-glycerol 3-phosphate to form 1-acyl-sn-glycerol 3-phosphate (lysophosphatidic acid or LPA). Third, the enzyme 1-acyl-sn-glycerol-3-phosphate acyltransferase converts LPA into phosphatidic acid (PA or 1,2-diacyl-sn-glycerol 3-phosphate) by esterifying an acyl-group to the sn-2 position of the glycerol backbone. PA is then transferred to the inner mitochondrial membrane to continue cardiolipin synthesis. Fourth, magnesium-dependent phosphatidate cytidylyltransferase catalyzes the conversion of PA into CDP-diacylglycerol. Fifth, CDP-diacylglycerol--glycerol-3-phosphate 3-phosphatidyltransferase synthesizes phosphatidylglycerophosphate (PGP). Sixth, phosphatidylglycerophosphatase and protein-tyrosine phosphatase dephosphorylates PGP to form phosphatidylglycerol (PG). Last, cardiolipin synthase catalyzes the synthesis of cardiolipin by transferring a phosphatidyl group from a second CDP-diacylglycerol to PG. It requires a divalent metal cation cofactor.

References
PMID 15057822, PMID 22673903, PMID 15489334, PMID 15632090